One subsystem of 119602.564 (emmamglass/PATHGENN), a genome-scale metabolic model of Streptococcus dysgalactiae subsp. equisimilis: 4 reactions and 9 genes.
The model file names no subsystems; reactions are grouped by the subsystem or pathway that their identifiers have in BiGG, VMH, KEGG or MetaCyc, so a group may be only a fragment of its pathway.
Gene identifiers with a prefix, such as mig:Metig_1207, appear to be sequence matches in KEGG and can belong to other species.

- N2 + 8 Reducedferredoxin + 16 H2O + 16 ATP <-> 8 Oxidizedferredoxin + H2 + 16 ADP + 16 Phosphate + 2 NH3 + 6 H+ in the cytosol. reduced ferredoxin:dinitrogen oxidoreductase (ATP-hydrolysing) (EC 1.18.6.1), encoded by mig:Metig_1207.
- Carbamate + ATP <-> ADP + Carbamoylphosphate in the cytosol. ATP:carbamate phosphotransferase (EC 2.7.2.2), encoded by sdg:SDE12394_08015 or haxi:HAALTHF_04080n or sda:GGS_0766 or sda:GGS_0767.
- Ethylnitronate + O2 + H+ + FMNH2 <-> H2O + FMN + Acetaldehyde + Nitrite in the cytosol. ethylnitronate:oxygen 2-oxidoreductase (nitrite-forming) (EC 1.13.12.16), encoded by amij:EQM06_11510 or abut:Ami103574_14870.
- Nitrite + 3 NADH + 4 H+ -> NH4OH + H2O + 3 NAD in the cytosol. ammonium-hydroxide:NADP+ oxidoreductase (EC 1.7.1.4), encoded by dsy:DSY1991 or sale:EPH95_11485.

Genes: mig:Metig_1207, dsy:DSY1991, sale:EPH95_11485, sdg:SDE12394_08015, haxi:HAALTHF_04080n, sda:GGS_0766, sda:GGS_0767, amij:EQM06_11510, abut:Ami103574_14870

Subsystem: Nitrogen metabolism